SRR9275266.asm1 (Gibbons-Lab/2021_microbiome_course_data): Vitamins and Cofactor Biosynthesis
Organism: an organism or community that the file does not name
7 reactions and 4 genes.
The model file names no subsystems; reactions are grouped by the subsystem or pathway that their identifiers have in BiGG, VMH, KEGG or MetaCyc, so a group may be only a fragment of its pathway.

- Adenosyl-cobyric acid + 1-Aminopropan-2-ol + ATP → Adenosyl cobinamide + ADP + H+ + Phosphate in the cytosol. Adenosylcobinamide-phosphate synthase (EC 6.3.1.10), encoded by k79_16_36. KEGG R07302; MetaNetX MNXR95438.
- Adenosyl-cobyric acid + D-1-Aminopropan-2-ol O-phosphate + ATP → Adenosyl cobinamide phosphate + ADP + H+ + Phosphate in the cytosol. Adenosylcobinamide-phosphate synthase (EC 6.3.1.10), encoded by k79_16_36. Rhea 21896, 21897; KEGG R06529; MetaNetX MNXR95439.
- 4-Amino-5-hydroxymethyl-2-methylpyrimidine + CTP → 4-Amino-2-methyl-5-phosphomethylpyrimidine + CDP + H+ in the cytosol. Hydroxymethylpyrimidine kinase (CTP), encoded by k79_146_45. MetaNetX MNXR143165.
- 4-Amino-5-hydroxymethyl-2-methylpyrimidine + UTP → 4-Amino-2-methyl-5-phosphomethylpyrimidine + H+ + UDP in the cytosol. Hydroxymethylpyrimidine kinase (UTP), encoded by k79_146_45. MetaNetX MNXR143166.
- 4-Amino-5-hydroxymethyl-2-methylpyrimidine + GTP → 4-Amino-2-methyl-5-phosphomethylpyrimidine + GDP + H+ in the cytosol. Hydroxymethylpyrimidine kinase (GTP), encoded by k79_146_45. MetaNetX MNXR143167.
- FADH2 + H+ + 5,10-Methylenetetrahydrofolate → 5-Methyltetrahydrofolate + FAD in the cytosol. 5,10-methylenetetrahydrofolate reductase (FADH2) (EC 1.7.99.5), encoded by k79_260_68. MetaNetX MNXR101753.
- D-4'-Phosphopantothenate + CTP + L-Cysteine → N-((R)-4-Phosphopantothenoyl)-L-cysteine + CDP + H+ + Phosphate in the cytosol. Phosphopantothenate-cysteine ligase (EC 6.3.2.5), encoded by k79_58_9. MetaNetX MNXR103118.

Genes: k79_16_36, k79_146_45, k79_260_68, k79_58_9